bin_145 (David-Lee86/min-com-choc): ppGpp biosynthesis
Organism: an organism or community that the file does not name
6 reactions and 7 genes.

1. ATP:nucleoside-diphosphate phosphatransferase (GDPKIN-RXN)
   ATP + GDP → ADP + GTP  (cytosol)
   Genes: bin_145_contig14_140087_140518_-

2. GDP diphosphokinase (GDPPYPHOSKIN-RXN)
   ATP + GDP → AMP + ppGpp + H+  (cytosol)
   Genes: (bin_145_contig24_121059_122483_+) or (bin_145_contig1_64974_66191_-) or (bin_145_contig24_122489_123175_+) or (bin_145_contig1_63956_64963_-)

3. Guanosine-3',5'-bis(diphosphate) 3'-pyrophosphohydrolase (PPGPPSYN-RXN)
   ppGpp + H2O → diphosphate + GDP  (cytosol)
   Genes: (bin_145_contig24_121059_122483_+) or (bin_145_contig1_64974_66191_-) or (bin_145_contig24_122489_123175_+) or (bin_145_contig1_63956_64963_-)

4. ATP:GTP 3'-pyrophosphotransferase (GTPPYPHOSKIN-RXN)
   ATP + GTP → pppGpp + AMP + H+  (cytosol)
   Genes: (bin_145_contig24_121059_122483_+) or (bin_145_contig1_64974_66191_-) or (bin_145_contig24_122489_123175_+) or (bin_145_contig1_63956_64963_-)

5. Guanosine 3'-diphosphate 5'-triphosphate 5'-phosphohydrolase (PPPGPPHYDRO-RXN)
   H2O + pppGpp → H+ + phosphate + ppGpp  (cytosol)
   Genes: (bin_145_contig14_102210_103736_+) or (bin_145_contig22_44294_45211_-)

6. guanosine 3'-diphosphate 5'-triphosphate 3'-diphosphatase (RXN0-6427)
   pppGpp + H2O → GTP + diphosphate  (cytosol)
   Genes: (bin_145_contig24_121059_122483_+) or (bin_145_contig1_64974_66191_-) or (bin_145_contig24_122489_123175_+) or (bin_145_contig1_63956_64963_-)

Genes: bin_145_contig14_102210_103736_+, bin_145_contig22_44294_45211_-, bin_145_contig14_140087_140518_-, bin_145_contig24_121059_122483_+, bin_145_contig1_64974_66191_-, bin_145_contig24_122489_123175_+, bin_145_contig1_63956_64963_-